Alternate Carbon Metabolism in an organism or community that the file does not name (part 1 of 2)
Subsystem of SRR9274844.asm1 (Gibbons-Lab/2021_microbiome_course_data), a genome-scale metabolic model of an organism or community that the file does not name. It holds 215 reactions and 342 genes.
The model file names no subsystems; reactions are grouped by the subsystem or pathway that their identifiers have in BiGG, VMH, KEGG or MetaCyc, so a group may be only a fragment of its pathway.

- (S)-Propane-1,2-diol [extracellular space] <-> (S)-Propane-1,2-diol [cytosol]. S-Propane-1,2-diol facilitated transport, encoded by k141_678_29. MetaNetX MNXR94684.
- H+ + L-Lactaldehyde + NADH <-> (S)-Propane-1,2-diol + NAD+ in the cytosol. Lacaldehyde reductase (S-propane-1,2-diol forming) (EC 1.1.1.77), encoded by k141_1738_1 or k141_314_48 or k141_58_49 or k141_927_19. Rhea 15933, 15934; KEGG R02258; MetaNetX MNXR95714.
- 3-Hydroxypropanal + H+ + NADPH <-> 1,3-Propanediol + NADP+ in the cytosol. 1,3-propanediol dehydrogenase, encoded by k141_482_3.
- 2-Dehydro-D-gluconate + H+ + NADH -> D-Gluconate + NAD+ in the cytosol. 2-dehydro-D-gluconate reductase (NADH), encoded by k141_1038_21. Rhea 27910, 27911; MetaNetX MNXR94783.
- D-Gluconate + NAD+ <-> 5-Dehydro-D-gluconate + H+ + NADH in the cytosol. 5-keto-D-gluconate 5-reductase, encoded by k141_190_67 or k141_58_3.
- 5-Dehydro-D-gluconate + H+ + NADPH -> D-Gluconate + NADP+ in the cytosol. 5-dehydro-D-gluconate reductase (EC 1.1.1.69), encoded by k141_190_67. Rhea 23936, 23937; KEGG R01740; MetaNetX MNXR95065.
- ATP + D-Gluconate -> 6-Phospho-D-gluconate + ADP + H+ in the cytosol. Gluconokinase (EC 2.7.1.12), encoded by k141_300_85 or k141_874_62. Rhea 19433, 19434; KEGG R01737; MetaNetX MNXR100390.
- 6-Phospho-D-gluconate + H2O -> D-Gluconate + Phosphate in the cytosol. Phosphogluconate phosphatase, encoded by k141_1570_29 or k141_974_31.
- 5-Dehydro-D-gluconate + H+ + NADH <-> L-Idonate + NAD+ in the cytosol. L-idonate 5-dehydrogenase (EC 1.1.1.264, 1.1.1.366), no gene assigned. Rhea 21172, 21173; KEGG R05683; MetaNetX MNXR100801.
- 2-Dehydro-D-gluconate + H+ + NADPH -> D-Gluconate + NADP+ in the cytosol. 2-dehydro-D-gluconate reductase (NADPH) (EC 1.1.1.215), encoded by k141_1038_21. Rhea 16653, 16654; KEGG R01739; MetaNetX MNXR94784.
- 2-Hydroxyhepta-2-4-dienedioate + H2O -> 2,4-Dihydroxyhept-2-enedioate in the cytosol. 2hh24dd hydratase, encoded by k141_661_6. MetaNetX MNXR137939.
- 2,4-Dihydroxyhept-2-enedioate -> Pyruvate + Succinic semialdehyde in the cytosol. 2,4-dihydroxyhept-2-ene-1,7-dioic acid aldolase (EC 4.1.2.52), encoded by k141_248_60. KEGG R01647; MetaNetX MNXR138233.
- 2-dehydro-3-deoxy-D-arabinonate <-> Glycolaldehyde + Pyruvate in the cytosol. 2-dehydro-3-deoxy-D-arabinonate Aldolase, encoded by k141_1_72.
- 2-Dehydro-3-deoxy-D-galactonate 6-phosphate <-> Glyceraldehyde 3-phosphate + Pyruvate in the cytosol. 2-dehydro-3-deoxy-6-phosphogalactonate aldolase (EC 4.1.2.21, 4.1.2.55), encoded by k141_1736_16. Rhea 24464, 24465; KEGG R01064; MetaNetX MNXR97220.
- Glyceraldehyde 3-phosphate + H2O -> D-Glyceraldehyde + Phosphate in the cytosol. Glyceraldehyde-3-phosphate phosphatase, encoded by k141_1634_35.
- D-Glyceraldehyde + H+ + NADH <-> Glycerol + NAD+ in the cytosol. Alcohol dehydrogenase (glycerol) (EC 1.1.1.21, 1.1.1.72), encoded by k141_1017_139 or k141_127_14 or k141_1735_8 or k141_1738_1 or k141_305_1 or k141_401_6 or k141_401_8 or k141_581_12 or k141_927_19 or k141_958_77. Rhea 30027, 30028; KEGG R01036; MetaNetX MNXR95709.
- Glycerol + NAD+ -> Dihydroxyacetone + H+ + NADH in the cytosol. Glycerol dehydrogenase (EC 1.1.1.6), encoded by k141_1357_30 or k141_273_16 or k141_300_15 or k141_678_51. Rhea 13769, 13770; KEGG R01034; MetaNetX MNXR100326.
- Dihydroxyacetone + Phosphoenolpyruvate -> Dihydroxyacetone phosphate + Pyruvate in the cytosol. Dihydroxyacetone phosphotransferase (EC 2.7.1.121), encoded by (k141_555_37 and k141_555_38) or (k141_1_23 and k141_1_24 and k141_555_37 and k141_555_38) or (k141_493_5 and k141_493_6 and k141_555_37 and k141_555_38 and k141_555_39). Rhea 18381, 18382; KEGG R01012; MetaNetX MNXR97364.
- Dihydroxyacetone phosphate + H2O -> Dihydroxyacetone + Phosphate in the cytosol. Alkaline phosphatase (EC 3.1.3.1, 3.1.3.2), encoded by k141_1570_29 or k141_1738_22 or k141_1849_31. Rhea 51728, 51729; KEGG R01010; MetaNetX MNXR95764.
- L-Fuculose 1-phosphate <-> Dihydroxyacetone phosphate + L-Lactaldehyde in the cytosol. L-fuculose 1-phosphate aldolase (EC 4.1.2.17), encoded by k141_116_7 or k141_21_121 or k141_58_48 or k141_874_20. Rhea 12933, 12934; KEGG R02262; MetaNetX MNXR99470.
- Glycerol 3-phosphate + NADP+ <-> Dihydroxyacetone phosphate + H+ + NADPH in the cytosol. Glycerol-3-phosphate dehydrogenase (NADP) (EC 1.1.1.94), encoded by k141_314_139 or k141_565_8. Rhea 11096, 11097; KEGG R00844; MetaNetX MNXR99877.
- L-Rhamnulose 1-phosphate <-> Dihydroxyacetone phosphate + L-Lactaldehyde in the cytosol. Rhamnulose-1-phosphate aldolase (EC 4.1.2.19), encoded by k141_678_3 or k141_678_5. Rhea 19689, 19690; KEGG R02263; MetaNetX MNXR104043.
- D-Tagatose 1,6-biphosphate <-> Dihydroxyacetone phosphate + Glyceraldehyde 3-phosphate in the cytosol. Tagatose-bisphosphate aldolase (EC 4.1.2.40), encoded by k141_1037_42 or (k141_1037_35 and k141_1037_42) or (k141_1037_35 and k141_1406_14) or (k141_1406_14 and k141_1754_2) or (k141_1754_2 and k141_1754_3). Rhea 22948, 22949; KEGG R01069; MetaNetX MNXR104798.
- H2O + L-Lactaldehyde + NAD+ -> 2 H+ + L-Lactate + NADH in the cytosol. Lactaldehyde dehydrogenase (EC 1.2.1.22), encoded by k141_1825_1 or k141_314_48 or k141_401_6 or k141_499_25. Rhea 14277, 14278; KEGG R01446; MetaNetX MNXR101018.
- H+ + L-Lactaldehyde + NADPH -> (S)-Propane-1,2-diol + NADP+ in the cytosol. Lacaldehyde reductase (S-propane-1,2-diol forming), encoded by k141_1116_13.
- Methylisocitrate <-> Pyruvate + Succinate in the cytosol. Methylisocitrate lyase (EC 4.1.3.30), encoded by k141_880_4. Rhea 16809, 16810; KEGG R00409; MetaNetX MNXR101415.
- 3-Methylbutanoic acid + Succinyl-CoA <-> Isovaleryl-CoA + Succinate in the cytosol. 3-oxoacid CoA-transferase (Succinyl-CoA: 3-methylbutanoate), encoded by k141_190_13. MetaNetX MNXR102149.
- FAD + Isovaleryl-CoA <-> 3-Methylbut-2-enoyl-CoA + FADH2 in the cytosol. 3-Methylbutanoyl-CoA:(acceptor) 2,3-oxidoreductase (EC 1.3.8.4, 1.3.8.7, 1.3.99.10), encoded by k141_1653_72. Rhea 12276, 12277; KEGG R04095; MetaNetX MNXR95318.
- Propanoyl-CoA + Succinate -> Propionate (n-C3:0) + Succinyl-CoA in the cytosol. Propanoyl-CoA: succinate CoA-transferase (EC 2.8.3.1), encoded by k141_1762_38 or k141_190_13. MetaNetX MNXR103103.
- ATP + CoA + Propionate (n-C3:0) -> ADP + Phosphate + Propanoyl-CoA in the cytosol. Acetate-CoA ligase (ADP-forming) (EC 6.2.1.13), encoded by k141_116_134. MetaNetX MNXR95221.
- H2O + Oxaloacetate + Propanoyl-CoA -> 2-Methylcitrate + CoA + H+ in the cytosol. 2-methylcitrate synthase (EC 2.3.3.5), encoded by k141_1643_1 or k141_966_278. Rhea 23780, 23781; KEGG R00931; MetaNetX MNXR101417.
- 2-Methylcitrate -> Cis-2-Methylaconitate + H2O in the cytosol. 2-methylcitrate dehydratase (EC 4.2.1.79), no gene assigned. Rhea 17725, 17726; KEGG R04424; MetaNetX MNXR101413.
- Cis-2-Methylaconitate + H2O <-> Methylisocitrate in the cytosol. 2-methylisocitrate dehydratase (EC 4.2.1.99), encoded by k141_1579_30 or k141_1773_14 or k141_1784_19. Rhea 17941, 17942; KEGG R04425; MetaNetX MNXR101580.
- NADP+ + Propanoyl-CoA <-> H+ + NADPH + Propenoyl-CoA in the cytosol. Propanoyl-CoA:NADP+ 2-oxidoreductase (EC 1.3.1.-, 1.3.1.84), encoded by k141_1406_23. Rhea 26454, 26455; KEGG R00919; MetaNetX MNXR102415.
- Phosphate + Propanoyl-CoA -> CoA + Propanoyl phosphate in the cytosol. Phosphate acetyltransferase (EC 2.3.1.222, 2.3.1.8), encoded by k141_1077_4 or k141_107_60 or k141_1099_61 or k141_1177_5 or k141_93_5. Rhea 28046, 28047; KEGG R00921; MetaNetX MNXR102416.
- ADP + Propanoyl phosphate <-> ATP + Propionate (n-C3:0) in the cytosol. Propionate kinase (EC 2.7.2.15), encoded by k141_1037_20 or k141_1077_9 or k141_1099_62 or k141_1696_104 or k141_1_10 or k141_93_4. MetaNetX MNXR95897.
- Succinyl-CoA -> (S)-Methylmalonyl-CoA in the cytosol. Methylmalonyl-CoA mutase, encoded by k141_1762_35. MetaNetX MNXR101660.
- H+ + (S)-Methylmalonyl-CoA -> CO2 + Propanoyl-CoA in the cytosol. Methylmalonyl-CoA decarboxylase (EC 4.1.1.41, 4.1.1.9), encoded by k141_1470_13 or k141_1762_37. Rhea 21396, 21397; KEGG R00923; MetaNetX MNXR101656.
- (R)-Methylmalonyl-CoA <-> (S)-Methylmalonyl-CoA in the cytosol. Methylmalonyl-CoA epimerase (EC 5.1.99.1), encoded by k141_1470_12. Rhea 20553, 20554; KEGG R02765; MetaNetX MNXR101657.
- Succinyl-CoA -> (R)-Methylmalonyl-CoA in the cytosol. Methylmalonyl-CoA mutase (EC 5.4.99.2), encoded by k141_1762_35 or (k141_1182_120 and k141_1182_121). Rhea 22888, 22889; KEGG R00833; MetaNetX MNXR101661.
- ATP + Glycerol -> ADP + Glycerol 3-phosphate + H+ in the cytosol. Glycerol kinase (EC 2.7.1.30), encoded by k141_1182_75 or k141_678_28 or k141_77_49 or k141_874_62. Rhea 21644, 21645; KEGG R00847; MetaNetX MNXR100348.
- Glycerol 3-phosphate + H2O -> Glycerol + Phosphate in the cytosol. Glycerol-3-phosphatase (EC 3.1.3.2, 3.1.3.21), encoded by k141_1684_24 or k141_240_11 or k141_93_1 or k141_947_45. KEGG R00841; MetaNetX MNXR99894.
- 3-hydroxycinnamic acid + H+ + NADH + O2 -> 2,3-dihydroxicinnamic acid + H2O + NAD+ in the cytosol. 3-hydroxycinnamate hydroxylase (EC 1.14.13.127), encoded by k141_1769_2. Rhea 27846, 27847; KEGG R06787; MetaNetX MNXR94893.
- 2,3-dihydroxicinnamic acid + O2 -> H+ + 2-hydroxy-6-ketononatrienedioate in the cytosol. 2,3-dihydroxycinnamate 1,2-dioxygenase (EC 1.13.11.16), encoded by k141_661_8. KEGG R06788; MetaNetX MNXR97379.
- H2O + 2-hydroxy-6-ketononatrienedioate -> Fumarate + H+ + 2-Oxopent-4-enoate in the cytosol. 2-hydroxy-6-ketononotrienedioate hydrolase (EC 3.7.1.14), encoded by k141_661_7. MetaNetX MNXR138519.
- H2O + 2-Oxopent-4-enoate -> 4-Hydroxy-2-oxopentanoate in the cytosol. 2-oxopent-4-enoate hydratase (EC 4.2.1.80), encoded by k141_661_6. Rhea 22580, 22581; MetaNetX MNXR126136.
- 4-Hydroxy-2-oxopentanoate -> Acetaldehyde + Pyruvate in the cytosol. 4-hydroxy-2-oxopentanoate aldolase (EC 4.1.2.n4, 4.1.3.39), encoded by k141_661_4. KEGG R00750; MetaNetX MNXR100679.
- Acetaldehyde + H2O + NAD+ -> Acetate + 2 H+ + NADH in the cytosol. Aldehyde dehydrogenase (acetaldehyde, NAD) (EC 1.2.1.3, 1.2.1.5), encoded by k141_1570_59 or k141_1634_54 or k141_1825_1 or k141_314_48 or k141_401_6 or k141_966_114. Rhea 25294, 25295; KEGG R00710; MetaNetX MNXR95749.
- Acetaldehyde + H2O + NADP+ -> Acetate + 2 H+ + NADPH in the cytosol. Aldehyde dehydrogenase (acetaldehyde, NADP) (EC 1.2.1.-, 1.2.1.4, 1.2.1.5), encoded by k141_1093_15 or k141_1116_13 or k141_1703_30 or k141_1825_1 or k141_314_48 or k141_401_6 or k141_482_3 or k141_482_9. Rhea 25298, 25299; KEGG R00711; MetaNetX MNXR95750.
- 3-(3-hydroxy-phenyl)propionate + H+ + NADH + O2 -> 3-(2,3-Dihydroxyphenyl)propanoate + H2O + NAD+ in the cytosol. 3-(3-hydroxy-phenyl)propionate hydroxylase (EC 1.14.13.127), encoded by k141_1769_2. Rhea 24785, 24786; KEGG R06786; MetaNetX MNXR94903.
- 3-(2,3-Dihydroxyphenyl)propanoate + O2 -> H+ + 2-Hydroxy-6-oxonona-2,4-diene-1,9-dioate in the cytosol. 2,3-dihydroxypheylpropionate 1,2-dioxygenase (EC 1.13.11.16), encoded by k141_661_8. Rhea 23840, 23841; KEGG R04376; MetaNetX MNXR100695.
- H2O + 2-Hydroxy-6-oxonona-2,4-diene-1,9-dioate -> H+ + 2-Oxopent-4-enoate + Succinate in the cytosol. 2-hydroxy-6-ketonona-2,4-dienedioic acid hydrolase (EC 3.7.1.14), encoded by k141_661_7. MetaNetX MNXR138518.
- 1,4-alpha-D-glucan -> Maltohexaose in the cytosol. Alpha-amylase, encoded by k141_1696_130. MetaNetX MNXR95153.
- Maltose + Maltohexaose -> D-Glucose + Maltoheptaose in the cytosol. Amylomaltase (maltohexaose) (EC 2.4.1.25), encoded by k141_300_108. MetaNetX MNXR95803.
- D-Glucose <-> D-Fructose in the cytosol. Xylose isomerase (EC 5.3.1.5), encoded by k141_1038_35 or k141_1156_116. Rhea 28546, 28547; KEGG R00307; MetaNetX MNXR105254.
- ATP + D-Fructose -> ADP + D-Fructose 6-phosphate + H+ in the cytosol. Hexokinase (D-fructose:ATP) (EC 2.7.1.1, 2.7.1.4), encoded by k141_1017_47 or k141_108_13 or k141_1738_33 or k141_311_6 or k141_597_49. KEGG R00867; MetaNetX MNXR100614.
- Allulose 6-phosphate <-> D-Fructose 6-phosphate in the cytosol. Allulose 6-phosphate epimerase (EC 5.1.3.-), encoded by k141_116_115. KEGG R09031; MetaNetX MNXR95774.
- D-Fructose 6-phosphate + H2O -> D-Fructose + Phosphate in the cytosol. D-fructose 6-phosphate phosphatase, encoded by k141_1178_16 or k141_1570_29 or k141_1684_24 or k141_1736_12 or k141_473_61. MetaNetX MNXR99077.
- D-Mannitol 1-phosphate + NAD+ <-> D-Fructose 6-phosphate + H+ + NADH in the cytosol. Mannitol-1-phosphate 5-dehydrogenase (EC 1.1.1.17), encoded by k141_1315_6. Rhea 19661, 19662; KEGG R02703; MetaNetX MNXR101311.
- D-Mannose 6-phosphate <-> D-Fructose 6-phosphate in the cytosol. Mannose-6-phosphate isomerase (EC 5.3.1.8), encoded by k141_1642_2 or k141_379_45 or k141_43_82 or k141_966_18. KEGG R01819; MetaNetX MNXR101382.
- NAD+ + D-Sorbitol 6-phosphate <-> D-Fructose 6-phosphate + H+ + NADH in the cytosol. Sorbitol-6-phosphate dehydrogenase (EC 1.1.1.140), encoded by k141_1570_18. Rhea 19837, 19838; KEGG R05607; MetaNetX MNXR104285.
- H2O + Maltoheptaose -> D-Glucose + Maltohexaose in the cytosol. Maltodextrin glucosidase (maltoheptaose) (EC 3.2.1.20), encoded by k141_163_8 or k141_1684_29 or k141_226_27. MetaNetX MNXR101623.
- H2O + Maltohexaose -> D-Glucose + Maltopentaose in the cytosol. Maltodextrin glucosidase (maltohexaose) (EC 3.2.1.20), encoded by k141_163_8 or k141_1684_29 or k141_226_27. MetaNetX MNXR101622.
- Maltose + Maltopentaose -> D-Glucose + Maltohexaose in the cytosol. Amylomaltase (maltopentaose) (EC 2.4.1.25), encoded by k141_300_108. MetaNetX MNXR95802.
- Maltohexaose + Phosphate <-> D-Glucose 1-phosphate + Maltopentaose in the cytosol. Maltodextrin phosphorylase (maltohexaose) (EC 2.4.1.1), encoded by k141_300_107. Rhea 29683, 29684; MetaNetX MNXR101633.
- Maltopentaose + Phosphate <-> D-Glucose 1-phosphate + Maltotetraose in the cytosol. Maltodextrin phosphorylase (maltopentaose) (EC 2.4.1.1), encoded by k141_300_107. Rhea 29647, 29648; MetaNetX MNXR101632.
- Maltoheptaose + Phosphate <-> D-Glucose 1-phosphate + Maltohexaose in the cytosol. Maltodextrin phosphorylase (maltoheptaose) (EC 2.4.1.1), encoded by k141_300_107. MetaNetX MNXR101634.
- D-Glucose 1-phosphate <-> D-Glucose 6-phosphate in the cytosol. Phosphoglucomutase (EC 5.4.2.2, 5.4.2.5, 5.4.2.8), encoded by k141_1237_33 or k141_1570_29 or k141_162_35 or k141_1825_13 or k141_203_31 or k141_240_24 or k141_342_66 or k141_379_46 or k141_43_12 or k141_88_9. KEGG R08639; MetaNetX MNXR102548.
- Fructoselysine Phosphate + H2O <-> D-Glucose 6-phosphate + L-Lysine in the cytosol. Fructoselysine phosphate deglycase, no gene assigned. MetaNetX MNXR99653.
- D-Glucose 6-phosphate + UDPglucose -> H+ + Alpha,alpha'-Trehalose 6-phosphate + UDP in the cytosol. Alpha,alpha-trehalose-phosphate synthase (UDP-forming) (EC 2.4.1.15), encoded by k141_1696_103 or k141_299_31. Rhea 18889, 18890; KEGG R00836, R06043; MetaNetX MNXR143415.
- H2O + Alpha,alpha'-Trehalose 6-phosphate -> D-Glucose 6-phosphate + D-Glucose in the cytosol. Trehalose-6-phosphate hydrolase (EC 3.2.1.122, 3.2.1.93), encoded by k141_1469_64 or k141_226_27 or k141_699_12. Rhea 23008, 23009; KEGG R00837, R06113; MetaNetX MNXR104925.
- H2O + Alpha,alpha'-Trehalose 6-phosphate -> Phosphate + Trehalose in the cytosol. Trehalose-phosphatase (EC 3.1.3.12), encoded by k141_1037_20 or k141_1696_104 or k141_1825_12 or k141_299_31. Rhea 23420, 23421; KEGG R02778, R06228; MetaNetX MNXR104926.
- Trehalose <-> Maltose in the cytosol. Maltose trehalose isomerase (EC 5.4.99.16), encoded by k141_1469_64 or k141_51_98 or k141_699_12. Rhea 15145, 15146; KEGG R01557, R06218; MetaNetX MNXR101757.
- Maltose + Maltotriose -> D-Glucose + Maltotetraose in the cytosol. Amylomaltase (maltotriose) (EC 2.4.1.25), encoded by k141_300_108. MetaNetX MNXR95800.
- Maltose + Maltotetraose -> D-Glucose + Maltopentaose in the cytosol. Amylomaltase (maltotetraose) (EC 2.4.1.25), encoded by k141_300_108. MetaNetX MNXR95801.
- H2O + Maltopentaose -> D-Glucose + Maltotetraose in the cytosol. Maltodextrin glucosidase (maltopentaose) (EC 3.2.1.20, 3.2.1.74), encoded by k141_163_8 or k141_1684_29 or k141_226_27. MetaNetX MNXR101621.
- H2O + Maltotetraose -> D-Glucose + Maltotriose in the cytosol. Maltodextrin glucosidase (maltotetraose), encoded by k141_163_8 or k141_1684_29 or k141_226_27. MetaNetX MNXR101620.
- H2O + Maltotriose -> D-Glucose + Maltose in the cytosol. Maltodextrin glucosidase (maltotriose) (EC 3.2.1.20), encoded by k141_163_8 or k141_1684_29 or k141_226_27 or k141_494_2. MetaNetX MNXR101619.
- H2O + Trehalose -> 2 D-Glucose in the cytosol. Alpha,alpha-trehalase (EC 3.2.1.28), encoded by k141_555_40 or k141_938_3. Rhea 20868, 20869; KEGG R00010, R06103; MetaNetX MNXR95163.
- Phosphate + Trehalose -> D-Glucose 1-phosphate + D-Glucose in the cytosol. TREP, encoded by k141_1825_12.
- Alpha-D-Galactose 1-phosphate + UDPglucose <-> D-Glucose 1-phosphate + UDPgalactose in the cytosol. UDPglucose--hexose-1-phosphate uridylyltransferase (EC 2.7.7.12), encoded by k141_1684_94. Rhea 13989, 13990; KEGG R00955; MetaNetX MNXR143436.
- UDPglucose <-> UDPgalactose in the cytosol. UDPglucose 4-epimerase (EC 5.1.3.2), encoded by k141_1156_39 or k141_1684_93 or k141_1726_49 or k141_1849_43 or k141_77_46 or k141_783_161. Rhea 22168, 22169; KEGG R00291; MetaNetX MNXR143428.
- 1,4-alpha-D-glucan -> Maltohexaose in the periplasm. Alpha-amylase (periplasm), encoded by k141_1850_17. MetaNetX MNXR95153.
- Arbutin 6-phosphate + H2O -> D-Glucose 6-phosphate + Hydroquinone in the cytosol. Arbutin 6-phosphate glucohydrolase (EC 3.2.1.86), encoded by k141_1096_12 or k141_1469_56 or k141_1491_8 or k141_1570_7 or k141_1634_42 or k141_1762_16 or (k141_1491_8 and k141_1634_42). MetaNetX MNXR95165.
- N-acetylmuramate 6-phosphate + H2O -> N-Acetyl-D-glucosamine 6-phosphate + D-Lactate in the cytosol. N-acetylmuramate 6-phosphate hydrolase (EC 4.2.1.126), encoded by k141_1334_5. Rhea 26410, 26411; KEGG R08555; MetaNetX MNXR95273.
- N-Acetyl-D-glucosamine 6-phosphate + H2O -> Acetate + D-Glucosamine 6-phosphate in the cytosol. N-acetylglucosamine-6-phosphate deacetylase (EC 3.5.1.25), encoded by k141_1032_22 or k141_1037_40 or k141_1353_16 or k141_1641_30 or k141_240_13. Rhea 22936, 22937; KEGG R02059; MetaNetX MNXR95528.
- D-Glucosamine 6-phosphate + H2O -> D-Fructose 6-phosphate + Ammonium in the cytosol. Glucosamine-6-phosphate deaminase (EC 3.5.99.6), encoded by k141_1641_31 or k141_1_76 or k141_240_14 or k141_43_2. KEGG R00765; MetaNetX MNXR99905.
- N-Acetyl-D-mannosamine 6-phosphate <-> N-Acetyl-D-glucosamine 6-phosphate in the cytosol. N-acetylmannosamine 6-phosphate epimerase (EC 5.1.3.9), encoded by k141_1237_75 or k141_1_82. Rhea 25257, 25258; KEGG R02087; MetaNetX MNXR95804.
- N-Acetylneuraminate -> N-Acetyl-D-mannosamine + Pyruvate in the cytosol. N-Acetylneuraminate lyase (EC 4.1.3.3), encoded by k141_1237_77 or k141_43_5. Rhea 23296, 23297; KEGG R01811; MetaNetX MNXR95296.
- N-Acetyl-D-mannosamine + ATP -> N-Acetyl-D-mannosamine 6-phosphate + ADP + H+ in the cytosol. N-acetyl-D-mannosamine kinase (EC 2.7.1.60), encoded by k141_1237_74 or k141_1_75. Rhea 25253, 25254; KEGG R02705; MetaNetX MNXR95805.
- Adenosine + H2O -> Adenine + D-Ribose in the cytosol. Adenosine hydrolase (EC 3.2.2.1, 3.2.2.7, 3.2.2.8), encoded by k141_1394_15 or k141_1653_81. Rhea 18669, 18670; KEGG R01245; MetaNetX MNXR95459.
- ATP + D-Ribose -> ADP + H+ + Alpha-D-Ribose 5-phosphate in the cytosol. Ribokinase (EC 2.7.1.15), encoded by k141_1017_47 or k141_1491_144 or k141_1751_11 or k141_189_7. MetaNetX MNXR103431.
- Alpha-D-Ribose 1-phosphate <-> Alpha-D-Ribose 5-phosphate in the cytosol. Phosphopentomutase (EC 5.4.2.2, 5.4.2.7), encoded by k141_1237_33 or k141_1563_27 or k141_162_35 or k141_300_145 or k141_342_66 or k141_379_46 or k141_51_94 or k141_88_9. MetaNetX MNXR103115.
- H2O + Alpha-D-Ribose 5-phosphate -> Phosphate + D-Ribose in the cytosol. Ribose 5-phosphate phosphatase, encoded by k141_1178_16 or k141_1570_29 or k141_1684_24 or k141_1736_12 or k141_240_11. MetaNetX MNXR103410.
- Butanol + NAD+ <-> Butanal + H+ + NADH in the cytosol. Alcohol dehydrogenase (butanol) (EC 1.1.1.-), encoded by k141_1017_139 or k141_127_14 or k141_401_8. Rhea 33199, 33200; KEGG R03544; MetaNetX MNXR95728.
- Butanal + H2O + NAD+ -> Butyrate (n-C4:0) + 2 H+ + NADH in the cytosol. Aldehyde dehydrogenase (butanal, NAD), encoded by k141_314_48 or k141_401_6. MetaNetX MNXR95755.
- Acetyl-CoA + Butyrate (n-C4:0) -> Acetate + Butanoyl-CoA in the cytosol. Acetyl-CoA:butyrate-CoA transferase (EC 2.8.3.8), encoded by k141_248_31 and k141_248_32. MetaNetX MNXR96217.
- H2O + NAD+ + Phenylacetaldehyde <-> 2 H+ + NADH + Phenylacetic acid in the cytosol. Aldehyde dehydrogenase (phenylacetaldehyde, NAD) (EC 1.2.1.39, 1.2.1.5), encoded by k141_1825_1 or k141_314_48 or k141_401_6 or k141_499_1. Rhea 21392, 21393; KEGG R02536; MetaNetX MNXR95743.
- ATP + CoA + Phenylacetic acid -> AMP + Phenylacetyl-CoA + Diphosphate in the cytosol. Phenylacetate-CoA ligase (EC 6.2.1.30), encoded by k141_597_52. Rhea 20956, 20957; KEGG R02539; MetaNetX MNXR102315.
- H+ + NADPH + O2 + Phenylacetyl-CoA -> H2O + NADP+ + Ring 1,2-epoxyphenylacetyl-CoA in the cytosol. Ring 1,2-phenylacetyl-CoA epoxidase (NADPH), encoded by k141_1633_4. MetaNetX MNXR102314.
- Ring 1,2-epoxyphenylacetyl-CoA <-> 2-oxepin-2(3H)-ylideneacetyl-CoA in the cytosol. Ring 1,2-epoxyphenylacetyl-CoA isomerase (oxepin-CoA forming), encoded by k141_248_79. MetaNetX MNXR103993.
- 2-oxepin-2(3H)-ylideneacetyl-CoA + 2 H2O + NADP+ -> 3-oxo-5,6-dehydrosuberyl-CoA + 2 H+ + NADPH in the cytosol. Oxepin-CoA hydrolase/ 3-oxo-5,6-dehydrosuberyl-CoA semialdehyde dehydrogenase (NADP+), no gene assigned. Rhea 34875, 34876; MetaNetX MNXR102240.
- 3-oxo-5,6-dehydrosuberyl-CoA + CoA -> 2,3-dehydroadipyl-CoA + Acetyl-CoA in the cytosol. 3-oxo-5,6-dehydrosuberyl-CoA thiolase (EC 2.3.1.223), encoded by k141_473_93 or (k141_248_79 and k141_473_93). Rhea 34439, 34440; MetaNetX MNXR102241.
- 2,3-dehydroadipyl-CoA + H2O <-> (3S)-3-Hydroxyadipyl-CoA in the cytosol. 2,3-dehydroadipyl-CoA hydratase (EC 4.2.1.17), encoded by k141_1653_75 or k141_1732_21 or k141_473_94. Rhea 34863, 34864; MetaNetX MNXR97357.
- Acetoacetate + Acetyl-CoA -> Acetoacetyl-CoA + Acetate in the cytosol. Acetyl-CoA:acetoacetyl-CoA transferase (EC 2.8.3.8, 2.8.3.9), encoded by k141_165_3 or (k141_248_31 and k141_248_32). Rhea 27806, 27807; KEGG R01359; MetaNetX MNXR95193.
- Acetyl-CoA + Hexanoate (n-C6:0) -> Acetate + Hexanoyl-CoA (n-C6:0CoA) in the cytosol. Acetyl-CoA:hexanoate-CoA transferase (EC 2.8.3.8), encoded by k141_248_31 and k141_248_32. MetaNetX MNXR100751.
- H2O + NADP+ + Propanal -> 2 H+ + NADPH + Propionate (n-C3:0) in the cytosol. Aldehyde dehydrogenase (propanal, NADP), encoded by k141_1116_13 or k141_401_6 or k141_482_3. MetaNetX MNXR95754.